One subsystem of modelPOA (euba/BacArena), a genome-scale metabolic model of Pseudomonas aeruginosa PAO1: 32 reactions and 62 genes.

1. (S)-3-Hydroxytetradecanoyl-CoA:NAD+ oxidoreductase
   (S)-3-Hydroxytetradecanoyl-CoA + NAD+ <=> H+ + NADH + 3-Oxotetradecanoyl-CoA
   Genes: faoA [PA3014] or PA5188 or cdhA [PA5386] or PA2554

2. (2S,3R)-3-Hydroxybutane-1,2,3-tricarboxylate pyruvate-lyase
   (2S,3R)-3-Hydroxybutane-1,2,3-tricarboxylate <=> Succinate + Pyruvate
   Genes: prpB [PA0796]

3. N-(5-Phospho-D-ribosyl)anthranilate:pyrophosphatephosphoribosyl-transferase
   N-(5-Phospho-D-ribosyl)anthranilate + Pyrophosphate <=> 5-Phospho-alpha-D-ribose 1-diphosphate + Anthranilate
   Genes: trpD [PA0650]

4. (S)-3-Hydroxytetradecanoyl-CoA hydro-lyase
   (S)-3-Hydroxytetradecanoyl-CoA <=> H2O + trans-Tetradec-2-enoyl-CoA
   Genes: faoA [PA3014] or liuC [PA2013] or PA0744 or PA1748 or PA1821

5. Phosphoenolpyruvate:3-phosphoshikimate5-O-(1-carboxyvinyl)-transferase
   Phosphoenolpyruvate + Shikimate 3-phosphate <=> 5-O-(1-Carboxyvinyl)-3-phosphoshikimate + Orthophosphate
   Genes: PA3164

6. L-Aspartate:2-oxoglutarate aminotransferase
   L-Aspartate + 2-Oxoglutarate <=> L-Glutamate + Oxaloacetate

7. Decanoyl-CoA:acetyl-CoA C-acyltransferase
   Decanoyl-CoA + Acetyl-CoA <=> CoA + 3-Oxododecanoyl-CoA
   Genes: PA2940 or foaB [PA3013]

8. UTP:alpha-D-glucose-1-phosphate uridylyltransferase
   H+ + UTP + D-Glucose 1-phosphate <=> UDPglucose + Pyrophosphate
   Genes: galU [PA2023]

9. Uroporphyrinogen-III carboxy-lyase
   4 H+ + Uroporphyrinogen III => 4 CO2 + Coproporphyrinogen III
   Genes: hemE [PA5034]

10. glutarate transport via h+ symport
   H+[e] + Glutarate[e] => H+ + Glutarate

11. Decanoyl-CoA:(acceptor) 2,3-oxidoreductase
   FAD + Decanoyl-CoA => FADH2 + trans-Dec-2-enoyl-CoA
   Genes: PA2552 or PA2550 or PA2815

12. NADH:6,7-dihydropteridine oxidoreductase
   H+ + Dihydrobiopterin + NADH => Tetrahydrobiopterin + NAD+
   Genes: morB [PA2932]

13. L-Pipecolate:NAD+ 2-oxidoreductase (R)
   H+ + delta1-Piperideine-2-carboxylate + NADH => L-Pipecolate + NAD+
   Genes: PA1252

14. L-Pipecolate:oxygen 1,6-oxidoreductase
   L-Pipecolate + Oxygen => 2,3,4,5-Tetrahydropyridine-2-carboxylate + H2O2
   Genes: PA1028

15. 1,2-diacyl-sn-glycerol 3-phosphate synthesis
   50 sn-Glycerol 3-phosphate + 13 Hexadecenoyl-ACP (n-C16:1ACP) + 33 Palmitoyl-ACP (n-C16:0ACP) + 3 Octadecanoyl-ACP + 51 trans-Octadec-2-enoyl-[acyl-carrier-protein] => 1,2-Diacyl-sn-glycerol 3-phosphate (PAO1) + 100 acyl carrier protein
   Genes: lptA [PA0005] or plsB [PA3673]

16. LEUabc
   L-Leucine[e] + ATP + H2O => Orthophosphate + H+ + L-Leucine + ADP
   Genes: (braG [PA1070] or braF [PA1071] or PA4861 or PA4862 or PA4909 or PA4910) and (braE [PA1072] or braD [PA1073] or PA4859 or PA4860 or PA4911 or PA4912) and (braC [PA1074] or PA4913)

17. 2-keto-4-methylthiobutyrate transamination
   2-keto-4-methylthiobutyrate + L-Glutamine => L-Methionine + 4-carbamoyl-2-oxobutanate
   Genes: PA3139

18. taurine transport via ABC system
   Taurine[e] + ATP + H2O => Orthophosphate + H+ + Taurine + ADP
   Genes: PA3937 or PA3936 or PA3938

19. Uridine 5'-monophosphate phosphohydrolase
   H2O + UMP => Orthophosphate + Uridine
   Genes: surE [PA3625]

20. L-methionine-S-oxide reductase (trdrd)
   L-Methionine S-oxide + Reduced thioredoxin => L-Methionine + H2O + Oxidized thioredoxin
   Genes: msrA [PA5018]

21. L-threonine ammonia-lyase
   L-Threonine => 2-Oxobutanoate + NH4+
   Genes: ilvA1 [PA0331] or cbpD [PA0852] or ilvA2 [PA1326] or PA2683

22. UTP:ammonia ligase(ADP-forming)
   UTP + ATP + H2O + L-Glutamine => Orthophosphate + 2 H+ + L-Glutamate + CTP + ADP
   Genes: pyrG [PA3637]

23. Histidyl-tRNA synthetase
   tRNA(His) + L-Histidine + ATP => L-Histidyl-tRNA(His) + Pyrophosphate + AMP
   Genes: hisS [PA3802]

24. (3R)-3-Hydroxy-cis-hexadec-9-enoyl-[acyl-carrier-protein]:NADP+ oxidoreductase
   H+ + NADPH + cis-3-oxo-hexadec-9-enoyl-ACP => NADP+ + R-3-hydroxy-(9Z)-hexadecenoyl-ACP
   Genes: fabG [PA2967] or PA4786 or PA1470

25. Glycyl-tRNA synthetase
   tRNA(Gly) + ATP + Glycine => Pyrophosphate + AMP + Glycyl-tRNA(Gly)
   Genes: glyS [PA0008] and glyQ [PA0009]

26. IR02607
   S-Adenosyl-L-methionine + 2-Octaprenyl-6-methoxy-1,4-benzoquinone => H+ + 2-Octaprenyl-3-methyl-6-methoxy-1,4-benzoquinone + S-Adenosyl-L-homocysteine
   Genes: ubiE [PA5063]

27. Urea amidohydrolase
   H2O + 2 H+ + Urea => CO2 + 2 NH4+
   Genes: ureC [PA4868] or ureA [PA4865] or ureB [PA4867]

28. Hydrogenobyrinate + 2 L-Glutamine + 2 ATP + 2 H2O >=<Hydrogenobyrinate a,c diamide + 2 Orthophosphate + 2 L-Glutamate +2 ADP
   2 L-Glutamine + 2 ATP + 2 H2O + Hydrogenobyrinate => 2 Orthophosphate + 2 H+ + 2 L-Glutamate + Hydrogenobyrinate a,c diamide + 2 ADP
   Genes: cobB [PA1273]

29. Hydrogenobyrinate a,c diamide + Cobalt + ATP >=<Cob(II)yrinate a,c diamide + Orthophosphate + ADP
   Hydrogenobyrinate a,c diamide + Cobalt + ATP + H2O => Orthophosphate + Cob(II)yrinate a,c diamide + ADP
   Genes: PA1923 or cobN [PA2944]

30. PPTGS
   Undecaprenyl-diphospho-N-acetylmuramoyl-(N-acetylglucosamine)-L-alanyl-D-glutamyl-meso-2,6-diaminopimeloyl-D-alanyl-D-alanine => H+ + Peptidoglycan subunit of Escherichia coli + Undecaprenyl diphosphate

31. Tetradecanoyl-[acyl-carrier-protein]:malonyl-[acyl-carrier-protein]  C-acyltransferase
   Malonyl-[acyl-carrier protein] + Myristoyl-ACP (n-C14:0ACP) + H+ => acyl carrier protein + CO2 + 3-Oxohexadecanoyl-[acyl-carrier protein]
   Genes: fabB [PA1609]

32. VALabc
   ATP + H2O + L-Valine[e] => Orthophosphate + H+ + L-Valine + ADP
   Genes: (braG [PA1070] or braF [PA1071] or PA4861 or PA4862 or PA4909 or PA4910) and (braE [PA1072] or braD [PA1073] or PA4859 or PA4860 or PA4911 or PA4912) and (braC [PA1074] or PA4913)

Subsystem: Pyrimidine metabolism